Proline biosynthesis in Saccharomyces cerevisiae S288C
Subsystem of S. cerevisiae genome-scale model (karinsasaki/metabolic-networks-modelling), a genome-scale metabolic model of Saccharomyces cerevisiae S288C. It holds 9 reactions and 4 genes.

1. Glutamate 5-kinase, EC 2.7.2.11
   ATP_C10H16N5O13P3 + L-glutamate_C5H9NO4 → ADP_C10H15N5O10P2 + D-alpha-glutamyl phosphate_C5H10NO7P  (cytosol)
   Genes: PRO1

2. Gamma-glutamyl phosphate reductase, EC 1.2.1.41
   D-alpha-glutamyl phosphate_C5H10NO7P + NADH_C21H29N7O14P2 → L-glutamate 5-semialdehyde_C5H9NO3 + NAD(+)_C21H27N7O14P2 + phosphate_H3O4P  (cytosol)
   Genes: PRO2

3. Spontaneous conversion
   L-glutamate 5-semialdehyde_C5H9NO3 ⇌ (S)-1-pyrroline-5-carboxylate_C5H7NO2  (cytosol)

4. Pyrroline-5-carboxylate reductase, EC 1.5.1.2
   (S)-1-pyrroline-5-carboxylate_C5H7NO2 + NADPH_C21H30N7O17P3 → L-proline_C5H9NO2 + NADP(+)_C21H28N7O17P3  (cytosol)
   Genes: PRO3

5. Gamma-glutamyl phosphate reductase, EC 1.2.1.41
   D-alpha-glutamyl phosphate_C5H10NO7P + NADPH_C21H30N7O17P3 → L-glutamate 5-semialdehyde_C5H9NO3 + NADP(+)_C21H28N7O17P3 + phosphate_H3O4P  (cytosol)
   Genes: PRO2

6. Spontaneous conversion
   L-glutamate 5-semialdehyde_C5H9NO3 ⇌ (S)-1-pyrroline-5-carboxylate_C5H7NO2  (mitochondria)

7. Pyrroline-5-carboxylate reductase, EC 1.5.1.2
   L-1-pyrroline-3-hydroxy-5-carboxylate_C5H7NO3 + NADPH_C21H30N7O17P3 → NADP(+)_C21H28N7O17P3 + trans-4-hydroxy-L-proline_C5H9NO3  (cytosol)
   Genes: PRO3

8. Pyrroline-5-carboxylate reductase, EC 1.5.1.2
   L-1-pyrroline-3-hydroxy-5-carboxylate_C5H7NO3 + NADH_C21H29N7O14P2 → NAD(+)_C21H27N7O14P2 + trans-4-hydroxy-L-proline_C5H9NO3  (cytosol)
   Genes: PRO3

9. Proline oxidase, mitochondrial, EC 1.5.99.8
   L-proline_C5H9NO2 + NAD(+)_C21H27N7O14P2 → (S)-1-pyrroline-5-carboxylate_C5H7NO2 + NADH_C21H29N7O14P2  (mitochondria)
   Genes: PUT1